SRR9206303.asm1 (Gibbons-Lab/2021_microbiome_course_data): Nucleotide Metabolism
Organism: an organism or community that the file does not name
46 reactions and 18 genes.
The model file names no subsystems; reactions are grouped by the subsystem or pathway that their identifiers have in BiGG, VMH, KEGG or MetaCyc, so a group may be only a fragment of its pathway.

1. Adenylate kinase (Inorganic triphosphate), EC 2.7.4.3
   AMP + Inorganic triphosphate ⇌ ADP + Diphosphate  (cytosol)
   Genes: k141_78_80
   MetaNetX MNXR95451

2. Adenylate kinase (Inorganic triphosphate)
   AMP + Inorganic triphosphate ⇌ ADP + Diphosphate  (cytosol)
   Genes: k141_78_80

3. NCAIR synthetase and NCAIR mutase
   5-amino-1-(5-phospho-D-ribosyl)imidazole + ATP + Bicarbonate → 5-amino-1-(5-phospho-D-ribosyl)imidazole-4-carboxylate + ADP + H+ + Phosphate  (cytosol)
   Genes: k141_35_21 and k141_35_22

4. Aspartate carbamoyltransferase
   L-Aspartate + Carbamoyl phosphate → N-Carbamoyl-L-aspartate + H+ + Phosphate  (cytosol)
   Genes: k141_35_36

5. DTTP cytidine 5'-phosphotransferase
   Cytidine + DTTP ⇌ CMP + DTDP + H+  (cytosol)
   Genes: k141_67_32

6. CMP deaminase, EC 3.5.4.12
   CMP + H2O + H+ → Ammonium + UMP  (cytosol)
   Genes: k141_64_58
   MetaNetX MNXR96803

7. CTP synthase  NH3, EC 6.3.4.2
   ATP + Ammonium + UTP → ADP + CTP + 2 H+ + Phosphate  (cytosol)
   Genes: k141_22_67
   Rhea 16597, 16598; KEGG R00571; MetaNetX MNXR96944

8. Cytidine kinase (ATP)
   ATP + Cytidine → ADP + CMP + H+  (cytosol)
   Genes: k141_67_32

9. Cytidine kinase (GTP)
   Cytidine + GTP → CMP + GDP + H+  (cytosol)
   Genes: k141_67_32

10. Cytidylate kinase (dCMP,dGTP)
   Cytidine + DGTP ⇌ CMP + DGDP + H+  (cytosol)
   Genes: k141_67_32

11. DATP cytidine 5'-phosphotransferase
   Cytidine + DATP → CMP + DADP + H+  (cytosol)
   Genes: k141_67_32

12. Deoxyadenosine kinase
   ATP + Deoxyadenosine → ADP + DAMP + H+  (cytosol)
   Genes: k141_22_38

13. DATP uridine 5'-phosphotransferase
   DATP + Uridine → DADP + UMP + H+  (cytosol)
   Genes: k141_67_32

14. DCTP cytidine 5'-phosphotransferase
   Cytidine + DCTP → CMP + DCDP + H+  (cytosol)
   Genes: k141_67_32

15. ATP deoxyguanosine 5'-phosphotransferase
   ATP + Deoxyguanosine → ADP + DGMP + H+  (cytosol)
   Genes: k141_22_38

16. DGTP uridine 5'-phosphotransferase
   DGTP + Uridine → DGDP + UMP + H+  (cytosol)
   Genes: k141_67_32

17. Dihydoorotic acid dehydrogenase NAD
   (S)-Dihydroorotate + NAD+ → H+ + NADH + Orotate  (cytosol)
   Genes: k141_79_46 or (k141_35_41 and k141_35_42)

18. DTTP uridine 5'-phosphotransferase
   DTTP + Uridine → DTDP + UMP + H+  (cytosol)
   Genes: k141_67_32

19. DUTP cytidine 5'-phosphotransferase
   Cytidine + DUTP → CMP + DUDP + H+  (cytosol)
   Genes: k141_67_32

20. DUTP uridine 5'-phosphotransferase
   DUTP + Uridine → DUDP + UMP + H+  (cytosol)
   Genes: k141_67_32

21. Glutamyl-tRNA synthetase
   ATP + L-Glutamate + TRNA (Glu) → AMP + L-Glutamyl-tRNA(Glu) + Diphosphate  (cytosol)
   Genes: k141_71_4

22. 5-Methylcytosine aminohydrolase, EC 3.5.4.1
   5-Methylcytosine + H2O + H+ → Ammonium + Thymine  (cytosol)
   Genes: k141_52_7
   Rhea 30759, 30760; KEGG R01411; MetaNetX MNXR101425

23. Nucleoside triphosphate pyrophosphorylase (ditp)
   DITP(4-) + H2O → DIMP C10H12N4O7P + Diphosphate + H+  (cytosol)
   Genes: k141_62_37

24. Nucleoside triphosphate pyrophosphorylase (xtp)
   H2O + XTP → Diphosphate + Xanthosine 5'-phosphate + H+  (cytosol)
   Genes: k141_62_37

25. Nucleoside triphosphate pyrophosphorylase (dgtp)
   DGTP + H2O → DGMP + Diphosphate + H+  (cytosol)
   Genes: k141_62_37

26. Nucleoside triphosphate pyrophosphorylase (gtp)
   GTP + H2O → GMP + Diphosphate + H+  (cytosol)
   Genes: k141_62_37

27. Nucleoside triphosphate pyrophosphorylase (utp)
   H2O + UTP → Diphosphate + UMP + H+  (cytosol)
   Genes: k141_62_37

28. Nucleoside triphosphate pyrophosphorylase (itp)
   H2O + ITP → IMP + Diphosphate + H+  (cytosol)
   Genes: k141_62_37

29. Purine-nucleoside phosphorylase (Adenosine)
   Adenosine + Phosphate ⇌ Adenine + Alpha-D-Ribose 1-phosphate  (cytosol)
   Genes: k141_84_23

30. Purine-nucleoside phosphorylase (Deoxyadenosine)
   Deoxyadenosine + Phosphate ⇌ 2-Deoxy-D-ribose 1-phosphate + Adenine  (cytosol)
   Genes: k141_84_23

31. Deoxyuridine phosphorylase
   Deoxyuridine + Phosphate ⇌ 2-Deoxy-D-ribose 1-phosphate + Uracil  (cytosol)
   Genes: k141_84_23

32. Purine-nucleoside phosphorylase (Deoxyguanosine)
   Deoxyguanosine + Phosphate ⇌ 2-Deoxy-D-ribose 1-phosphate + Guanine  (cytosol)
   Genes: k141_84_23

33. Purine-nucleoside phosphorylase (Deoxyinosine)
   Deoxyinosine + Phosphate ⇌ 2-Deoxy-D-ribose 1-phosphate + Hypoxanthine  (cytosol)
   Genes: k141_84_23

34. Purine-nucleoside phosphorylase (Inosine)
   Inosine + Phosphate ⇌ Hypoxanthine + Alpha-D-Ribose 1-phosphate  (cytosol)
   Genes: k141_84_23

35. Purine-nucleoside phosphorylase (Xanthosine)
   Phosphate + Xanthosine ⇌ Alpha-D-Ribose 1-phosphate + Xanthine  (cytosol)
   Genes: k141_84_23

36. Purine-nucleoside phosphorylase (Guanosine)
   Guanosine + Phosphate → Guanine + Alpha-D-Ribose 1-phosphate  (cytosol)
   Genes: k141_84_23

37. Thymidine kinase (ATP:thymidine)
   ATP + Thymidine → ADP + DTMP + H+  (cytosol)
   Genes: k141_40_98

38. UTP cytidine 5'-phosphotransferase
   Cytidine + UTP → CMP + UDP + H+  (cytosol)
   Genes: k141_67_32

39. DCTP uridine 5'-phosphotransferase
   DCTP + Uridine → DCDP + UMP + H+  (cytosol)
   Genes: k141_67_32

40. UTP uridine 5'-phosphotransferase
   Uridine + UTP → UDP + UMP + H+  (cytosol)
   Genes: k141_67_32

41. Uridine kinase (ATP:Uridine)
   ATP + Uridine → ADP + UMP + H+  (cytosol)
   Genes: k141_67_32

42. Uridine kinase (GTP:Uridine)
   GTP + Uridine → GDP + UMP + H+  (cytosol)
   Genes: k141_67_32

43. Uridine kinase (ITP:Uridine)
   ITP + Uridine → IDP + UMP + H+  (cytosol)
   Genes: k141_67_32

44. ITP cytidine 5'-phosphotransferase
   Cytidine + ITP → CMP + IDP + H+  (cytosol)
   Genes: k141_40_43

45. Deoxyuridine kinase (ATP:Deoxyuridine)
   ATP + Deoxyuridine → ADP + DUMP + H+  (cytosol)
   Genes: k141_40_98

46. 5'-nucleotidase (dUMP)
   DUMP + H2O → Deoxyuridine + Phosphate  (cytosol)
   Genes: k141_40_98 or k141_78_87

Genes: k141_78_80, k141_35_21, k141_35_22, k141_35_36, k141_67_32, k141_64_58, k141_22_67, k141_22_38, k141_79_46, k141_35_41, k141_35_42, k141_40_98, k141_84_23, k141_71_4, k141_52_7, k141_78_87, k141_62_37, k141_40_43